One subsystem of SRR9205974.asm1 (Gibbons-Lab/2021_microbiome_course_data), a genome-scale metabolic model of an organism or community that the file does not name: 123 reactions and 78 genes.
The model file names no subsystems; reactions are grouped by the subsystem or pathway that their identifiers have in BiGG, VMH, KEGG or MetaCyc, so a group may be only a fragment of its pathway.

1. 3'-nucleotidase (CMP) (periplasm), EC 3.1.3.6
   3 CMP + H2O → Cytidine + Phosphate  (periplasm)
   Genes: k141_1250_143

2. 3'-nucleotidase (AMP) (periplasm), EC 3.1.3.6
   3 AMP + H2O → Adenosine + Phosphate  (periplasm)
   Genes: k141_1250_143

3. Adenylate kinase, EC 2.7.4.3
   AMP + ATP ⇌ 2 ADP  (cytosol)
   Genes: k141_1262_1 or k141_1438_58

4. Adentylate kinase (GTP), EC 2.7.4.10, 2.7.4.4
   AMP + GTP ⇌ ADP + GDP  (cytosol)
   Genes: k141_1262_1 or k141_1438_58

5. Adenylate cyclase, EC 4.6.1.1
   ATP → CAMP + Diphosphate  (cytosol)
   Genes: k141_1104_1

6. 3',5'-cyclic-nucleotide phosphodiesterase, EC 3.1.4.17, 3.1.4.53
   CAMP + H2O → AMP + H+  (cytosol)
   Genes: k141_1033_2 or k141_1501_69

7. ADPribose diphosphatase, EC 3.6.1.13
   ADPribose + H2O → AMP + 2 H+ + Alpha-D-Ribose 5-phosphate  (cytosol)
   Genes: k141_83_254

8. AMP nucleosidase, EC 3.2.2.4
   AMP + H2O → Adenine + Alpha-D-Ribose 5-phosphate  (cytosol)
   Genes: k141_1258_9

9. Adenine deaminase, EC 3.5.4.2
   Adenine + H2O + H+ → Hypoxanthine + Ammonium  (cytosol)
   Genes: k141_771_1

10. Hypoxanthine phosphoribosyltransferase (Hypoxanthine), EC 2.4.2.8
   Hypoxanthine + 5-Phospho-alpha-D-ribose 1-diphosphate → IMP + Diphosphate  (cytosol)
   Genes: k141_1438_59

11. 5'-nucleotidase (IMP), EC 3.1.3.5, 3.1.3.99
   H2O + IMP → Inosine + Phosphate  (cytosol)
   Genes: k141_1250_143 or k141_1594_1

12. Purine-nucleoside phosphorylase (Inosine), EC 2.4.2.1, 2.4.2.15
   Inosine + Phosphate ⇌ Hypoxanthine + Alpha-D-Ribose 1-phosphate  (cytosol)
   Genes: k141_1010_14 or k141_1037_1 or k141_1256_74

13. Purine-nucleoside phosphorylase (Deoxyinosine), EC 2.4.2.1, 2.4.2.4
   Deoxyinosine + Phosphate ⇌ 2-Deoxy-D-ribose 1-phosphate + Hypoxanthine  (cytosol)
   Genes: k141_1010_14 or k141_1037_1 or k141_1256_74

14. Deoxyuridine phosphorylase, EC 2.4.2.1, 2.4.2.2, 2.4.2.3, 2.4.2.4
   Deoxyuridine + Phosphate ⇌ 2-Deoxy-D-ribose 1-phosphate + Uracil  (cytosol)
   Genes: k141_1010_14 or k141_1256_74

15. Purine-nucleoside phosphorylase (Deoxyadenosine), EC 2.4.2.1
   Deoxyadenosine + Phosphate ⇌ 2-Deoxy-D-ribose 1-phosphate + Adenine  (cytosol)
   Genes: k141_1010_14 or k141_1256_74

16. Purine-nucleoside phosphorylase (Deoxyguanosine), EC 2.4.2.1, 2.4.2.4
   Deoxyguanosine + Phosphate ⇌ 2-Deoxy-D-ribose 1-phosphate + Guanine  (cytosol)
   Genes: k141_1010_14 or k141_1037_1 or k141_1256_74

17. Thymidine phosphorylase, EC 2.4.2.2, 2.4.2.4
   Phosphate + Thymidine ⇌ 2-Deoxy-D-ribose 1-phosphate + Thymine  (cytosol)
   Genes: k141_1256_74

18. Guanine deaminase, EC 3.5.4.3
   Guanine + H2O + H+ → Ammonium + Xanthine  (cytosol)
   Genes: k141_1752_23

19. Purine-nucleoside phosphorylase (Xanthosine), EC 2.4.2.-, 2.4.2.1
   Phosphate + Xanthosine ⇌ Alpha-D-Ribose 1-phosphate + Xanthine  (cytosol)
   Genes: k141_1037_1 or k141_1256_74

20. Purine-nucleoside phosphorylase (Adenosine), EC 2.4.2.1
   Adenosine + Phosphate ⇌ Adenine + Alpha-D-Ribose 1-phosphate  (cytosol)
   Genes: k141_1010_14 or k141_1256_74 or k141_1768_3

21. Adenine phosphoribosyltransferase, EC 2.4.2.7, 2.4.2.8
   Adenine + 5-Phospho-alpha-D-ribose 1-diphosphate → AMP + Diphosphate  (cytosol)
   Genes: k141_1241_3 or k141_1438_59 or k141_159_1 or k141_1982_376

22. Purine-nucleoside phosphorylase (Guanosine), EC 2.4.2.1, 2.4.2.15
   Guanosine + Phosphate ⇌ Guanine + Alpha-D-Ribose 1-phosphate  (cytosol)
   Genes: k141_1010_14 or k141_1037_1 or k141_1256_74

23. Guanine phosphoribosyltransferase, EC 2.4.2.22, 2.4.2.7, 2.4.2.8
   Guanine + 5-Phospho-alpha-D-ribose 1-diphosphate → GMP + Diphosphate  (cytosol)
   Genes: k141_1241_3 or k141_1438_59 or k141_1982_376

24. Guanylate kinase (GMP:ATP), EC 2.7.4.8
   ATP + GMP ⇌ ADP + GDP  (cytosol)
   Genes: k141_741_12

25. 5'-nucleotidase (GMP), EC 3.1.3.5
   GMP + H2O → Guanosine + Phosphate  (cytosol)
   Genes: k141_1250_143 or k141_1594_1 or k141_1703_57

26. Pyrimidine-nucleoside phosphorylase (uracil), EC 2.4.2.2, 2.4.2.3
   Phosphate + Uridine ⇌ Alpha-D-Ribose 1-phosphate + Uracil  (cytosol)
   Genes: k141_1322_2

27. Dihydrouracil dehydrogenase (NAD), EC 1.3.1.1
   5,6-dihydrouracil + NAD+ ⇌ H+ + NADH + Uracil  (cytosol)
   Genes: k141_563_78

28. Uracil phosphoribosyltransferase, EC 2.4.2.9
   5-Phospho-alpha-D-ribose 1-diphosphate + Uracil → Diphosphate + UMP  (cytosol)
   Genes: k141_83_324

29. 5'-nucleotidase (UMP), EC 3.1.3.5
   H2O + UMP → Phosphate + Uridine  (cytosol)
   Genes: k141_1250_143 or k141_1594_1 or k141_1703_57

30. Uridine kinase  ATPUridine, EC 2.7.1.213, 2.7.1.48
   ATP + Uridine → ADP + H+ + UMP  (cytosol)
   Genes: k141_1685_56 or k141_1703_86

31. UMP kinase, EC 2.7.4.14, 2.7.4.22, 2.7.4.4
   ATP + UMP ⇌ ADP + UDP  (cytosol)
   Genes: k141_1555_97 or k141_1883_2 or k141_563_80 or k141_741_126 or (k141_1883_2 and k141_741_126)

32. Uridine kinase (GTP:Uridine), EC 2.7.1.48
   GTP + Uridine → GDP + H+ + UMP  (cytosol)
   Genes: k141_1685_56 or k141_1703_86

33. Xanthine phosphoribosyltransferase, EC 2.4.2.22, 2.4.2.8
   5-Phospho-alpha-D-ribose 1-diphosphate + Xanthine → Diphosphate + Xanthosine 5'-phosphate  (cytosol)
   Genes: k141_1438_59 or k141_538_88

34. 5'-nucleotidase (XMP), EC 3.1.3.5
   H2O + Xanthosine 5'-phosphate → Phosphate + Xanthosine  (cytosol)
   Genes: k141_1250_143 or k141_1594_1 or k141_1703_57

35. Ap4A synthetase, EC 2.7.7
   2 ATP + H+ → P1,P4-Bis(5'-adenosyl) tetraphosphate + Diphosphate  (cytosol)
   Genes: k141_1555_286 or k141_579_165

36. Ap4A hydrolase, EC 3.6.1.41
   P1,P4-Bis(5'-adenosyl) tetraphosphate + H2O → 2 ADP + 2 H+  (cytosol)

37. ATP amine hydrolysis (spontaneous), EC 3.5.4.17, 3.5.4.18
   ATP + H2O + H+ → ITP + Ammonium  (cytosol)
   Genes: none (spontaneous)

38. Adentylate kinase (ITP)
   AMP + ITP ⇌ ADP + IDP  (cytosol)
   Genes: k141_1262_1

39. Nucleoside-triphosphatase (ITP), EC 3.6.1.5
   H2O + ITP → H+ + IDP + Phosphate  (cytosol)
   Genes: k141_1555_87

40. Nucleoside triphosphate pyrophosphorylase (itp), EC 3.6.1.-, 3.6.1.8, 3.6.1.9
   H2O + ITP → H+ + IMP + Diphosphate  (cytosol)
   Genes: k141_1241_149 or k141_1494_38

41. Cytosine deaminase, EC 3.5.4.1
   Cytosine + H2O + H+ → Ammonium + Uracil  (cytosol)
   Genes: k141_1555_105 or k141_999_1

42. Cytidylate kinase (CMP), EC 2.7.4.14, 2.7.4.25
   ATP + CMP ⇌ ADP + CDP  (cytosol)
   Genes: k141_563_80 or k141_741_126

43. CDP phosphohydrolase, EC 3.6.1.5, 3.6.1.6
   CDP + H2O → CMP + H+ + Phosphate  (cytosol)
   Genes: k141_1958_2

44. Nucleoside-diphosphate kinase (ATP:CDP), EC 2.7.4.6
   ATP + CDP ⇌ ADP + CTP  (cytosol)
   Genes: k141_1250_242 or k141_1262_1 or k141_1438_58

45. Nucleoside-triphosphatase (CTP), EC 3.6.1.15, 3.6.1.5
   CTP + H2O → CDP + H+ + Phosphate  (cytosol)
   Genes: k141_1555_87

46. Pyruvate kinase(4), EC 2.7.1.40
   CDP + H+ + Phosphoenolpyruvate → CTP + Pyruvate  (cytosol)
   Genes: k141_1513_2

47. Nucleoside triphosphate pyrophosphorylase (ctp), EC 3.6.1.65, 3.6.1.8, 3.6.1.9
   CTP + H2O → CMP + H+ + Diphosphate  (cytosol)
   Genes: k141_1250_173 or k141_1494_38

48. Ribonucleoside triphosphate reductase  CTP, EC 1.17.4.2
   CTP + Reduced thioredoxin → DCTP + H2O + Oxidized thioredoxin  (cytosol)
   Genes: k141_1154_1 or k141_1555_120 or k141_741_28 or (k141_1154_1 and k141_1713_1)

49. DCTP deaminase, EC 3.5.4.13
   DCTP + H2O + H+ → DUTP + Ammonium  (cytosol)
   Genes: k141_563_94

50. DUTP diphosphatase, EC 3.6.1.-, 3.6.1.23, 3.6.1.9
   DUTP + H2O → DUMP + H+ + Diphosphate  (cytosol)
   Genes: k141_1494_38 or k141_1982_119

51. 5'-nucleotidase (dUMP), EC 3.1.3.5, 3.1.3.89
   DUMP + H2O → Deoxyuridine + Phosphate  (cytosol)
   Genes: k141_1250_143 or k141_1703_57

52. Deoxyuridine kinase (ATP:Deoxyuridine), EC 2.7.1.145, 2.7.1.21
   ATP + Deoxyuridine → ADP + DUMP + H+  (cytosol)
   Genes: k141_1555_62

53. Thymidylate synthase, EC 2.1.1.45
   DUMP + 5,10-Methylenetetrahydrofolate → 7,8-Dihydrofolate + DTMP  (cytosol)
   Genes: k141_741_105

54. DTMP kinase, EC 2.7.4.12, 2.7.4.13, 2.7.4.9
   ATP + DTMP ⇌ ADP + DTDP  (cytosol)

55. Nucleoside-diphosphate kinase (ATP:dTDP), EC 2.7.4.6
   ATP + DTDP ⇌ ADP + DTTP  (cytosol)
   Genes: k141_1250_242 or k141_1262_1 or k141_1438_58

56. Nucleoside triphosphate pyrophosphorylase (dttp), EC 3.6.1.19, 3.6.1.9
   DTTP + H2O → DTMP + H+ + Diphosphate  (cytosol)
   Genes: k141_1494_38 or k141_472_2

57. 5'-nucleotidase (dTMP), EC 3.1.3.35, 3.1.3.5, 3.1.3.89
   DTMP + H2O → Phosphate + Thymidine  (cytosol)
   Genes: k141_1250_143 or k141_1703_57

58. Thymidine kinase (ATP:thymidine), EC 2.7.1.145, 2.7.1.21
   ATP + Thymidine → ADP + DTMP + H+  (cytosol)
   Genes: k141_1555_62

59. Uridylate kinase (dUMP), EC 2.7.4.13, 2.7.4.4, 2.7.4.9
   ATP + DUMP ⇌ ADP + DUDP  (cytosol)
   Genes: k141_1555_97 or k141_1883_2 or k141_741_126

60. Nucleoside-diphosphate kinase (ATP:dUDP), EC 2.7.4.6
   ATP + DUDP ⇌ ADP + DUTP  (cytosol)
   Genes: k141_1250_242 or k141_1262_1 or k141_1438_58

61. Nucleoside-diphosphate kinase (ATP:dCDP), EC 2.7.4.6
   ATP + DCDP ⇌ ADP + DCTP  (cytosol)
   Genes: k141_1250_242 or k141_1262_1 or k141_1438_58

62. Nucleoside triphosphate pyrophosphorylase (dctp), EC 3.6.1.12, 3.6.1.65, 3.6.1.9
   DCTP + H2O → DCMP + H+ + Diphosphate  (cytosol)
   Genes: k141_1250_173 or k141_1494_38

63. Cytidylate kinase (dCMP), EC 2.7.4.13, 2.7.4.14, 2.7.4.25
   ATP + DCMP ⇌ ADP + DCDP  (cytosol)
   Genes: k141_741_126

64. 5'-nucleotidase (dCMP), EC 3.1.3.5, 3.1.3.89
   DCMP + H2O → Deoxycytidine + Phosphate  (cytosol)
   Genes: k141_1250_143 or k141_1703_57

65. Deoxycytidine deaminase, EC 3.5.4.5
   Deoxycytidine + H2O + H+ → Deoxyuridine + Ammonium  (cytosol)
   Genes: k141_563_94

66. Ribonucleoside-triphosphate reductase (CTP) (flavodoxin)
   CTP + Flavodoxin (reduced) - obsolete → DCTP + Flavodoxin (oxidized) - obsolete + H2O  (cytosol)
   Genes: k141_1154_1 or (k141_1154_1 and k141_1713_1) or (k141_1154_1 and k141_1752_28) or (k141_1154_1 and k141_579_71) or (k141_1154_1 and k141_1713_1 and k141_1752_28) or (k141_1154_1 and k141_1713_1 and k141_579_71)

67. Ribonucleoside-diphosphate reductase (CDP), EC 1.17.4.1
   CDP + Reduced thioredoxin → DCDP + H2O + Oxidized thioredoxin  (cytosol)
   Genes: k141_1330_44 or k141_1555_120 or k141_1555_178 or k141_1685_19 or k141_579_10 or (k141_1330_44 and k141_1555_120) or (k141_1330_44 and k141_1685_19)

68. Diguanylate cyclase
   2 GTP → Cyclic diguanosine monophosphate + 2 Diphosphate  (cytosol)
   Genes: k141_1033_2 or k141_1054_2 or k141_1335_2 or k141_1406_1 or k141_1448_46 or k141_298_1 or k141_481_1 or k141_579_279 or k141_579_78

69. GTP diphosphohydrolase, EC 3.6.1.5
   GTP + 2 H2O → GMP + 2 H+ + 2 Phosphate  (cytosol)
   Genes: k141_1250_148

70. GTP amine hydrolysis (spontaneous)
   GTP + H2O + H+ → Ammonium + XTP  (cytosol)
   Genes: none (spontaneous)

71. Nucleoside triphosphate pyrophosphorylase (xtp), EC 3.6.1.-, 3.6.1.66
   H2O + XTP → H+ + Diphosphate + Xanthosine 5'-phosphate  (cytosol)
   Genes: k141_1241_149 or k141_1494_38

72. Guanylate cyclase, EC 4.6.1.1, 4.6.1.2
   GTP → 3',5'-Cyclic GMP + Diphosphate  (cytosol)
   Genes: k141_1335_2 or k141_1406_1 or k141_298_1 or k141_579_78

73. 3',5'-cyclic-nucleotide phosphodiesterase, EC 3.1.4.17, 3.1.4.35
   3',5'-Cyclic GMP + H2O → GMP + H+  (cytosol)
   Genes: k141_1033_2 or k141_1501_69 or k141_298_1

74. Linear diguanylate phosphodiesterase
   5-Phosphoguanylyl(3->5)guanosine + H2O → 2 GMP + H+  (cytosol)
   Genes: k141_1033_2

75. Nucleoside diphosphatase  GDP, EC 3.6.1.42, 3.6.1.5, 3.6.1.6
   GDP + H2O → GMP + H+ + Phosphate  (cytosol)
   Genes: k141_1958_2

76. Nucleoside diphosphatase  UDP, EC 3.1.3.2, 3.6.1.5, 3.6.1.6, 3.6.1.9
   H2O + UDP → H+ + Phosphate + UMP  (cytosol)
   Genes: k141_1958_2

77. Nucleoside-diphosphate kinase (ATP:GDP), EC 2.7.4.6
   ATP + GDP ⇌ ADP + GTP  (cytosol)
   Genes: k141_1250_242 or k141_1262_1 or k141_1438_58

78. Nucleoside-diphosphate kinase (ATP:UDP), EC 2.7.4.6
   ATP + UDP ⇌ ADP + UTP  (cytosol)
   Genes: k141_1250_242 or k141_1262_1 or k141_1438_58

79. Nucleoside triphosphate pyrophosphorylase (utp), EC 3.6.1.8, 3.6.1.9
   H2O + UTP → H+ + Diphosphate + UMP  (cytosol)
   Genes: k141_1494_38 or k141_472_2

80. Ribonucleoside triphosphate reductase  UTP, EC 1.17.4.2
   Reduced thioredoxin + UTP → DUTP + H2O + Oxidized thioredoxin  (cytosol)
   Genes: k141_1154_1 or k141_1555_120 or k141_741_28 or (k141_1154_1 and k141_1713_1)

81. Ribonucleoside-triphosphate reductase (UTP) (flavodoxin)
   Flavodoxin (reduced) - obsolete + UTP → DUTP + Flavodoxin (oxidized) - obsolete + H2O  (cytosol)
   Genes: k141_1154_1 or (k141_1154_1 and k141_1713_1) or (k141_1154_1 and k141_1752_28) or (k141_1154_1 and k141_579_71) or (k141_1154_1 and k141_1713_1 and k141_1752_28) or (k141_1154_1 and k141_1713_1 and k141_579_71)

82. Nicotinate-nucleotide adenylyltransferase, EC 2.7.7.1, 2.7.7.18
   ATP + H+ + Nicotinate D-ribonucleotide ⇌ Deamino-NAD+ + Diphosphate  (cytosol)
   Genes: k141_1919_4 or k141_741_11

83. 5'-nucleotidase (XMP), EC 3.1.3.5
   H2O + Xanthosine 5'-phosphate → Phosphate + Xanthosine  (periplasm)
   Genes: k141_1703_57

84. 5'-nucleotidase (dIMP) (periplasm)
   DIMP C10H12N4O7P + H2O → Deoxyinosine + Phosphate  (periplasm)
   Genes: k141_1703_57

85. 5'-nucleotidase (dUMP), EC 3.1.3.5, 3.1.3.89
   DUMP + H2O → Deoxyuridine + Phosphate  (periplasm)
   Genes: k141_1703_57

86. 5'-nucleotidase (UMP), EC 3.1.3.5
   H2O + UMP → Phosphate + Uridine  (periplasm)
   Genes: k141_1703_57

87. 5'-nucleotidase (dCMP), EC 3.1.3.5, 3.1.3.89
   DCMP + H2O → Deoxycytidine + Phosphate  (periplasm)
   Genes: k141_1703_57

88. 5'-nucleotidase (CMP), EC 3.1.3.5, 3.1.3.91
   CMP + H2O → Cytidine + Phosphate  (cytosol)
   Genes: k141_1250_143 or k141_1594_1 or k141_1703_57

89. ATP:cytidine 5'-phosphotransferase, EC 2.7.1.213, 2.7.1.48
   ATP + Cytidine → ADP + CMP + H+  (cytosol)
   Genes: k141_1685_56 or k141_1703_86

90. Cytidine kinase (GTP), EC 2.7.1.213, 2.7.1.48
   Cytidine + GTP → CMP + GDP + H+  (cytosol)
   Genes: k141_1685_56 or k141_1703_86

91. 5'-nucleotidase (dTMP), EC 3.1.3.35, 3.1.3.5, 3.1.3.89
   DTMP + H2O → Phosphate + Thymidine  (periplasm)
   Genes: k141_1703_57

92. 5'-nucleotidase (dAMP), EC 3.1.3.5, 3.1.3.89
   DAMP + H2O → Deoxyadenosine + Phosphate  (periplasm)
   Genes: k141_1703_57

93. 5'-nucleotidase (AMP), EC 3.1.3.5
   AMP + H2O → Adenosine + Phosphate  (cytosol)
   Genes: k141_1250_143 or k141_1594_1 or k141_1703_57

94. Adenosine deaminase, EC 3.5.4.4
   Adenosine + H2O + H+ → Inosine + Ammonium  (cytosol)
   Genes: k141_1555_105

95. Adenosine kinase, EC 2.7.1.20, 2.7.1.74
   Adenosine + ATP → ADP + AMP + H+  (cytosol)
   Genes: k141_1262_1 or k141_83_314

96. 5'-nucleotidase (dGMP), EC 3.1.3.5, 3.1.3.89
   DGMP + H2O → Deoxyguanosine + Phosphate  (periplasm)
   Genes: k141_1703_57

97. Nucleoside-triphosphatase (GTP), EC 3.6.1.15, 3.6.1.5, 3.6.5.1, 3.6.5.2, 3.6.5.3, 3.6.5.4, 3.6.5.5, 3.6.5.6
   GTP + H2O → GDP + H+ + Phosphate  (cytosol)
   Genes: k141_1250_128 or k141_1555_80 or k141_1555_87 or k141_1982_66 or k141_575_52 or (k141_1241_149 and k141_1555_156 and k141_575_52 and k141_92_1)

98. Nucleoside triphosphate pyrophosphorylase (gtp), EC 3.6.1.-, 3.6.1.8, 3.6.1.9
   GTP + H2O → GMP + H+ + Diphosphate  (cytosol)
   Genes: k141_1494_38 or k141_83_254

99. Nucleoside triphosphate pyrophosphorylase (atp), EC 3.6.1.8, 3.6.1.9
   ATP + H2O → AMP + H+ + Diphosphate  (cytosol)
   Genes: k141_1494_38

100. Nucleoside triphosphate tripolyhydrolase
   GTP + H2O → Guanosine + Inorganic triphosphate  (cytosol)
   Genes: k141_1646_1 or k141_1982_118

101. Pyruvate kinase(2), EC 2.7.1.40
   H+ + Phosphoenolpyruvate + UDP → Pyruvate + UTP  (cytosol)
   Genes: k141_1513_2

102. Pyruvate kinase(3), EC 2.7.1.40
   GDP + H+ + Phosphoenolpyruvate → GTP + Pyruvate  (cytosol)
   Genes: k141_1513_2 or k141_83_205

103. Ribonucleoside-diphosphate reductase (ADP), EC 1.17.4.1
   ADP + Reduced thioredoxin → DADP + H2O + Oxidized thioredoxin  (cytosol)
   Genes: k141_1330_44 or k141_1555_120 or k141_1555_178 or k141_1685_19 or k141_579_10 or (k141_1330_44 and k141_1555_120) or (k141_1330_44 and k141_1685_19)

104. Deoxyadenylate kinase, EC 2.7.4.11, 2.7.4.13, 2.7.4.3
   ATP + DAMP ⇌ ADP + DADP  (cytosol)
   Genes: k141_1262_1 or k141_1438_58

105. Nucleoside-diphosphate kinase (ATP:dADP), EC 2.7.4.6
   ATP + DADP ⇌ ADP + DATP  (cytosol)
   Genes: k141_1250_242 or k141_1262_1 or k141_1438_58

106. DATP amine hydrolysis (spontaneous)
   DATP + H2O + H+ → DITP(4-) + Ammonium  (cytosol)
   Genes: none (spontaneous)

107. Nucleoside-triphosphatase (dITP)
   DITP(4-) + H2O → DIDP; 2'-deoxyinosine-5'-diphosphate(3-) + H+ + Phosphate  (cytosol)
   Genes: k141_1241_149

108. Nucleoside triphosphate pyrophosphorylase (ditp), EC 3.6.1.-, 3.6.1.66
   DITP(4-) + H2O → DIMP C10H12N4O7P + H+ + Diphosphate  (cytosol)
   Genes: k141_1241_149 or k141_1494_38

109. 5'-nucleotidase (dIMP)
   DIMP C10H12N4O7P + H2O → Deoxyinosine + Phosphate  (cytosol)
   Genes: k141_1250_143

110. Nucleoside triphosphate pyrophosphorylase (datp), EC 3.6.1.19, 3.6.1.9
   DATP + H2O → DAMP + H+ + Diphosphate  (cytosol)
   Genes: k141_1494_38

111. 5'-nucleotidase (dAMP), EC 3.1.3.5, 3.1.3.89
   DAMP + H2O → Deoxyadenosine + Phosphate  (cytosol)
   Genes: k141_1250_143 or k141_1594_1 or k141_1703_57

112. Deoxyadenosine deaminase, EC 3.5.4.4
   Deoxyadenosine + H2O + H+ → Deoxyinosine + Ammonium  (cytosol)
   Genes: k141_1555_105

113. Ribonucleoside-diphosphate reductase (GDP), EC 1.17.4.1
   GDP + Reduced thioredoxin → DGDP + H2O + Oxidized thioredoxin  (cytosol)
   Genes: k141_1330_44 or k141_1555_120 or k141_1555_178 or k141_1685_19 or k141_579_10 or (k141_1330_44 and k141_1555_120) or (k141_1330_44 and k141_1685_19)

114. Deoxyguanylate kinase (dGMP:ATP), EC 2.7.4.12, 2.7.4.13, 2.7.4.8
   ATP + DGMP ⇌ ADP + DGDP  (cytosol)
   Genes: k141_741_12

115. Nucleoside-diphosphate kinase (ATP:dGDP), EC 2.7.4.6
   ATP + DGDP ⇌ ADP + DGTP  (cytosol)
   Genes: k141_1250_242 or k141_1262_1 or k141_1438_58

116. Nucleoside triphosphate pyrophosphorylase (dgtp), EC 3.6.1.-, 3.6.1.19, 3.6.1.9
   DGTP + H2O → DGMP + H+ + Diphosphate  (cytosol)
   Genes: k141_1494_38 or k141_83_254

117. 5'-nucleotidase (dGMP), EC 3.1.3.5, 3.1.3.89
   DGMP + H2O → Deoxyguanosine + Phosphate  (cytosol)
   Genes: k141_1250_143 or k141_1594_1 or k141_1703_57

118. Nucleoside triphosphate tripolyhydrolase, EC 3.1.5.1
   DGTP + H2O → Deoxyguanosine + Inorganic triphosphate  (cytosol)
   Genes: k141_1646_1 or k141_1982_118

119. Ribonucleoside-diphosphate reductase (UDP), EC 1.17.4.1
   Reduced thioredoxin + UDP → DUDP + H2O + Oxidized thioredoxin  (cytosol)
   Genes: k141_1330_44 or k141_1555_120 or k141_1555_178 or k141_1685_19 or k141_579_10 or (k141_1330_44 and k141_1555_120) or (k141_1330_44 and k141_1685_19)

120. Ribonucleoside triphosphate reductase  ATP, EC 1.17.4.2
   ATP + Reduced thioredoxin → DATP + H2O + Oxidized thioredoxin  (cytosol)
   Genes: k141_1154_1 or k141_1555_120 or k141_741_28 or (k141_1154_1 and k141_1713_1)

121. Ribonucleoside-triphosphate reductase (ATP) (flavodoxin)
   ATP + Flavodoxin (reduced) - obsolete → DATP + Flavodoxin (oxidized) - obsolete + H2O  (cytosol)
   Genes: k141_1154_1 or (k141_1154_1 and k141_1713_1) or (k141_1154_1 and k141_1752_28) or (k141_1154_1 and k141_579_71) or (k141_1154_1 and k141_1713_1 and k141_1752_28) or (k141_1154_1 and k141_1713_1 and k141_579_71)

122. Ribonucleoside triphosphate reductase  GTP, EC 1.17.4.2
   GTP + Reduced thioredoxin → DGTP + H2O + Oxidized thioredoxin  (cytosol)
   Genes: k141_1154_1 or k141_1555_120 or k141_741_28 or (k141_1154_1 and k141_1713_1)

123. Ribonucleoside-triphosphate reductase (GTP) (flavodoxin)
   Flavodoxin (reduced) - obsolete + GTP → DGTP + Flavodoxin (oxidized) - obsolete + H2O  (cytosol)
   Genes: k141_1154_1 or (k141_1154_1 and k141_1713_1) or (k141_1154_1 and k141_1752_28) or (k141_1154_1 and k141_579_71) or (k141_1154_1 and k141_1713_1 and k141_1752_28) or (k141_1154_1 and k141_1713_1 and k141_579_71)

Subsystem: Nucleotide Salvage Pathway